One carbon pool by folate in Streptococcus mutans OMZ175
Subsystem of 857099.9 (emmamglass/PATHGENN), a genome-scale metabolic model of Streptococcus mutans OMZ175. It holds 14 reactions and 10 genes.
The model file names no subsystems; reactions are grouped by the subsystem or pathway that their identifiers have in BiGG, VMH, KEGG or MetaCyc, so a group may be only a fragment of its pathway.
Gene identifiers with a prefix, such as smj:SMULJ23_1650, appear to be sequence matches in KEGG and can belong to other species.

1. 5-Formyltetrahydrofolate Cyclo-Ligase, EC 6.3.3.2
   5-Formyltetrahydrofolate + ATP → ADP + Phosphate + 5-10-Methenyltetrahydrofolate  (cytosol)
   Genes: smj:SMULJ23_1650 or lcn:C270_04450 or rum:CK1_06990

2. N2-Formyl-N1-(5-phospho-D-ribosyl)glycinamide formyltransferase, EC 2.1.2.2
   2 H+ + Tetrahydrofolate + N-Formyl-GAR ⇌ 5-10-Methenyltetrahydrofolate + GAR + H2O  (cytosol)
   Genes: smc:SmuNN2025_0030

3. Methenyltetrahydrofolate Cyclohydrolase, EC 3.5.4.9
   H+ + 10-Formyltetrahydrofolate ⇌ H2O + 5-10-Methenyltetrahydrofolate  (cytosol)
   Genes: smut:SMUGS5_02510

4. Methylenetetrahydrofolate Dehydrogenase (Nadp+), EC 1.5.1.5
   NADPH + 5-10-Methenyltetrahydrofolate ⇌ NADP + 5-10-Methylenetetrahydrofolate  (cytosol)
   Genes: smut:SMUGS5_02510

5. 5-Methyltetrahydrofolate:Nad+ Oxidoreductase, EC 1.5.1.20
   NADH + H+ + 5-10-Methylenetetrahydrofolate ⇌ 5-Methyltetrahydrofolate + NAD  (cytosol)
   Genes: sags:SaSA20_1663

6. 5,10-methylenetetrahydrofolate reductase (FADH)-(NADP), EC 1.5.1.20
   NADPH + H+ + 5-10-Methylenetetrahydrofolate ⇌ NADP + 5-Methyltetrahydrofolate  (cytosol)
   Genes: sags:SaSA20_1663

7. 10-Formyltetrahydrofolate:L-methionyl-tRNA N-formyltransferase, EC 2.1.2.9
   10-Formyltetrahydrofolate + L-Methionyl-tRNA ⇌ Tetrahydrofolate + N-Formylmethionyl-tRNA + H+  (cytosol)
   Genes: smc:SmuNN2025_1490 or eat:EAT1b_2867

8. 5,6,7,8-Tetrahydrofolate:Nadp+ Oxidoreductase, EC 1.5.1.3
   Folate + 2 NADPH + 2 H+ ⇌ 2 NADP + Tetrahydrofolate  (cytosol)
   Genes: smu:SMU_947

9. 5,6,7,8-tetrahydrofolate:NADP+ oxidoreductase, EC 1.5.1.3
   NADP + Tetrahydrofolate ⇌ NADPH + H+ + Dihydrofolate  (cytosol)
   Genes: smu:SMU_947

10. Dihydrofolate:NAD+ oxidoreductase, EC 1.5.1.3
   NAD + Dihydrofolate ⇌ NADH + H+ + Folate  (cytosol)
   Genes: smu:SMU_947

11. 5,6,7,8-Tetrahydrofolate:NAD+ oxidoreductase, EC 1.5.1.3
   2 NAD + Tetrahydrofolate ⇌ 2 NADH + 2 H+ + Folate  (cytosol)
   Genes: smu:SMU_947

12. Dihydrofolate:NADP+ oxidoreductase, EC 1.5.1.3
   NADP + Dihydrofolate ⇌ NADPH + H+ + Folate  (cytosol)
   Genes: smu:SMU_947

13. 5,6,7,8-Tetrahydrofolate:NAD+ oxidoreductase, EC 1.5.1.3
   NADH + H+ + Dihydrofolate ⇌ NAD + Tetrahydrofolate  (cytosol)
   Genes: smu:SMU_947

14. Formate--Tetrahydrofolate Ligase, EC 6.3.4.3
   ATP + Formate + Tetrahydrofolate ⇌ ADP + Phosphate + 10-Formyltetrahydrofolate  (cytosol)
   Genes: smj:SMULJ23_0962

Genes: smc:SmuNN2025_1490, eat:EAT1b_2867, sags:SaSA20_1663, smu:SMU_947, smc:SmuNN2025_0030, smut:SMUGS5_02510, smj:SMULJ23_0962, smj:SMULJ23_1650, lcn:C270_04450, rum:CK1_06990